quercetin_model (AndrasHartmann/OptPipe): Valine Leucine and Isoleucine Metabolism
Organism: an organism or community that the file does not name
15 reactions and 15 genes.

1. ilvBN val
   2 Pyruvate -> CO2 + alac_S  (cytoplasm)
   Genes: ilvBN_val

2. ilvC val
   H+ + NADPH + alac_S -> NADP+ + (R)-2,3-Dihydroxy-3-methylbutanoate  (cytoplasm)
   Genes: ilvC_val

3. ilvD val
   (R)-2,3-Dihydroxy-3-methylbutanoate -> H2O + 3-Methyl-2-oxobutanoate  (cytoplasm)
   Genes: ilvD_val

4. ilvE val
   L-Glutamate + 3-Methyl-2-oxobutanoate -> 2-Oxoglutarate + L-Valine  (cytoplasm)
   Genes: ilvE_val

5. leuA
   H2O + Acetyl-CoA + 3-Methyl-2-oxobutanoate -> CoA + 3-Carboxy-3-hydroxy-4-methylpentanoate  (cytoplasm)
   Genes: leuA

6. leuE
   3-Carboxy-3-hydroxy-4-methylpentanoate <-> H2O + 2-Isopropylmaleate  (cytoplasm)
   Genes: leuE

7. leuCD
   H2O + 2-Isopropylmaleate -> 3-Carboxy-2-hydroxy-4-methylpentanoate  (cytoplasm)
   Genes: leuCD

8. leuB
   NAD+ + 3-Carboxy-2-hydroxy-4-methylpentanoate -> H+ + NADH + 3-Carboxy-4-methyl-2-oxopentanoate  (cytoplasm)
   Genes: leuB

9. leuP
   3-Carboxy-4-methyl-2-oxopentanoate -> CO2 + 4-Methyl-2-oxopentanoate  (cytoplasm)
   Genes: leuP

10. ilvE
   L-Glutamate + 4-Methyl-2-oxopentanoate -> 2-Oxoglutarate + L-Leucine  (cytoplasm)
   Genes: ilvE

11. ilvA ile
   L-Threonine -> Ammonia + 2-Oxobutanoate  (cytoplasm)
   Genes: ilvA_ile

12. ilvBN ile
   Pyruvate + 2-Oxobutanoate -> CO2 + (S)-2-Aceto-2-hydroxybutanoate  (cytoplasm)
   Genes: ilvBN_ile

13. ilvC ile
   H+ + NADPH + (S)-2-Aceto-2-hydroxybutanoate -> NADP+ + (R)-2,3-Dihydroxy-3-methylpentanoate  (cytoplasm)
   Genes: ilvC_ile

14. ilvD ile
   (R)-2,3-Dihydroxy-3-methylpentanoate <-> H2O + (S)-3-Methyl-2-oxopentanoate  (cytoplasm)
   Genes: ilvD_ile

15. ilvE ile
   L-Glutamate + (S)-3-Methyl-2-oxopentanoate -> 2-Oxoglutarate + L-Isoleucine  (cytoplasm)
   Genes: ilvE_ile